One subsystem of 1496.3079.PATRIC.KEGGprot.bhi (csbl/cdifficile_diet_interactions), a genome-scale metabolic model of an organism or community that the file does not name: 13 reactions and 41 genes.
The model file names no subsystems; reactions are grouped by the subsystem or pathway that their identifiers have in BiGG, VMH, KEGG or MetaCyc, so a group may be only a fragment of its pathway.
Identifiers like erm:EYR00_14535 are KEGG genes, often of other species, which seem to stand in for this genome's matching genes.

- beta-Lactose + Protein N-pros-phosphohistidine <=> Lactose-6-phosphate + Protein histidine in the cytosol. Protein-N(pai)-phosphohistidine:sugar N(pai)-phosphotransferase (EC 2.7.1.69), encoded by erm:EYR00_14535 or roc:HF520_11835 or cia:BEN51_10670 or stb:SGPB_0908 or ssch:LH95_06740 or sscu:CEP64_06360 or lfm:LF20184_07460 or str:Sterm_3458 or san:gbs1330 or str:Sterm_3457 or csb:CLSA_c41100 or cbv:U729_2187 or lalw:BTM29_10595 or sll:SLITO_v1c06890 or sri:SELR_04240.
- Dulcose + Protein N-pros-phosphohistidine <=> Galactitol 1-phosphate + Protein histidine in the cytosol. Protein-N(pai)-phosphohistidine:sugar N(pai)-phosphotransferase (EC 2.7.1.69), encoded by cdf:CD630_00410 or cdf:CD630_10830 or cdf:CD630_23270 or cdc:CD196_2136 or cdf:CD630_23260 or cdf:CD630_00430 or cdf:CD630_23250 or toc:Toce_1446 or cdf:CD630_22820 or pdc:CDIF630_00104 or cdf:CD630_22800.
- N-Acetyl-beta-D-galactosamine + Protein N-pros-phosphohistidine <=> N-Acetyl-D-galactosamine 6-phosphate + Protein histidine in the cytosol. Protein-N(pai)-phosphohistidine:N-Acetyl-D-galactosamine N(pai)-phosphotransferase (EC 2.7.1.69), encoded by arf:AR1Y2_0555 or stea:C0679_02715.
- UDP-glucose <=> UDP-galactose in the cytosol. 4-epimerase (EC 5.1.3.2), encoded by cdc:CD196_2555.
- D-Galactose 1-phosphate + UDP-glucose <=> UDP-galactose + Glucose-1-phosphate in the cytosol. UDPglucose:alpha-D-galactose-1-phosphate uridylyltransferase (EC 2.7.7.12), encoded by cdf:CD630_13400.
- D-Tagatose 6-phosphate + ATP <=> ADP + H+ + D-Tagatose 1,6-biphosphate in the cytosol. ATP:D-tagatose-6-phosphate 1-phosphotransferase (EC 2.7.1.11, 2.7.1.144, 2.7.1.56), encoded by cdf:CD630_34510 or cdf:CD630_31100 or pdc:CDIF630_03359 or cdf:CD630_33950.
- D-Tagatose 1,6-biphosphate <=> Glycerone-phosphate + Glyceraldehyde3-phosphate in the cytosol. D-Tagatose 1,6-Bisphosphate D-Glyceraldehyde-3-Phosphate-Lyase (Glycerone-Phosphate-Forming) (EC 4.1.2.40), encoded by cdf:CD630_34480 or lgo:JCM16774_0618 or cdf:CD630_30740.
- CTP + D-Tagatose 6-phosphate <=> H+ + CDP + D-Tagatose 1,6-biphosphate in the cytosol. CTP:D-Tagatose 6-phosphate 1-phosphotransferase (EC 2.7.1.11), encoded by pdc:CDIF630_03359 or cdf:CD630_33950.
- ITP + D-Tagatose 6-phosphate <=> IDP + H+ + D-Tagatose 1,6-biphosphate in the cytosol. ITP:D-Tagatose 6-phosphate 1-phosphotransferase (EC 2.7.1.11), encoded by pdc:CDIF630_03359 or cdf:CD630_33950.
- UTP + D-Tagatose 6-phosphate <=> UDP + H+ + D-Tagatose 1,6-biphosphate in the cytosol. UTP:D-Tagatose 6-phosphate 1-phosphotransferase (EC 2.7.1.11), encoded by pdc:CDIF630_03359 or cdf:CD630_33950.
- Stachyose + H2O <=> Manninotriose + D-Fructose in the cytosol. Stachyose Fructohydrolase (EC 3.2.1.26), encoded by bcoh:BC6307_05690.
- H2O + Sucrose <=> D-Fructose + ALPHA-D-GLUCOSE in the cytosol. Sucrose Alpha-Glucohydrolase (EC 3.2.1.10, 3.2.1.20, 3.2.1.26), encoded by bcoh:BC6307_05690 or cdf:CD630_04680 or bif:N288_07385 or mbas:ALGA_4111.
- Melitose + H2O <=> Melibiose + D-Fructose in the cytosol. Raffinose Fructohydrolase (EC 3.2.1.26), encoded by bcoh:BC6307_05690.

Genes: erm:EYR00_14535, roc:HF520_11835, cia:BEN51_10670, stb:SGPB_0908, ssch:LH95_06740, sscu:CEP64_06360, lfm:LF20184_07460, str:Sterm_3458, san:gbs1330, str:Sterm_3457, csb:CLSA_c41100, cbv:U729_2187, lalw:BTM29_10595, sll:SLITO_v1c06890, sri:SELR_04240, cdf:CD630_00410, cdf:CD630_10830, cdf:CD630_23270, cdc:CD196_2136, cdf:CD630_23260, cdf:CD630_00430, cdf:CD630_23250, toc:Toce_1446, cdf:CD630_22820, pdc:CDIF630_00104, cdf:CD630_22800, cdf:CD630_34480, lgo:JCM16774_0618, cdf:CD630_30740, cdc:CD196_2555, cdf:CD630_34510, cdf:CD630_31100, pdc:CDIF630_03359, cdf:CD630_33950, arf:AR1Y2_0555, stea:C0679_02715, bcoh:BC6307_05690, cdf:CD630_04680, bif:N288_07385, mbas:ALGA_4111, cdf:CD630_13400

Subsystem: Galactose metabolism